Tyrosine metabolism in Neosartorya fumigata (strain ATCC MYA-4609 / Af293 / CBS 101355 / FGSC A1100)
Subsystem of Path2Models BMID000000141325, a genome-scale metabolic model of Neosartorya fumigata (strain ATCC MYA-4609 / Af293 / CBS 101355 / FGSC A1100). It holds 45 reactions and 64 genes.
The model assigns no subsystems; reactions are grouped by the KEGG pathway of their KEGG reaction, so a group may be only a fragment of its pathway. Arrows are two-way because the pipeline did not curate directions.

1. L-tyrosine:2-oxoglutarate aminotransferase, EC 2.6.1.1, 2.6.1.5, 2.6.1.57, 2.6.1.9
   2-oxoglutarate + L-tyrosine zwitterion ⇌ 3-(4-hydroxyphenyl)pyruvate + L-glutamate  (intracellular)
   Genes: aro8 [AFUA_2G13630] or AFUA_1G04160 or AFUA_2G09650 or AFUA_4G10410 or AFUA_6G02490 or AFUA_1G14090
   KEGG R00734

2. 4-Hydroxyphenylpyruvate:oxygen oxidoreductase (hydroxylating,decarboxylating), EC 1.13.11.27
   CO(2) + homogentisate ⇌ 3-(4-hydroxyphenyl)pyruvate + dioxygen  (intracellular)
   Genes: AFUA_1G11560 or hppD [AFUA_2G04200] or AFUA_3G03510 or AFUA_3G14820 or AFUA_4G10620
   KEGG R02521

3. L-Tyrosine:oxygen oxidoreductase (deaminating), EC 1.4.3.2
   H(+) + H2O + dioxygen + L-tyrosine zwitterion ⇌ H(+) + NH4(+) + 3-(4-hydroxyphenyl)pyruvate + hydrogen peroxide  (intracellular)
   Genes: AFUA_1G04160 or AFUA_1G14090 or AFUA_2G09650 or aro8 [AFUA_2G13630] or AFUA_4G10410 or AFUA_6G02490
   KEGG R00729

4. L-tyrosine:pyruvate aminotransferase, EC 2.6.1.58
   pyruvate + L-tyrosine zwitterion ⇌ 3-(4-hydroxyphenyl)pyruvate + L-alanine zwitterion  (intracellular)
   Genes: AFUA_1G04160 or AFUA_1G14090 or AFUA_2G09650 or aro8 [AFUA_2G13630] or AFUA_4G10410 or AFUA_6G02490
   KEGG R09254

5. L-Normetanephrine:oxygen oxidoreductase (deaminating) (copper-containing), EC 1.4.3.4
   H2O + dioxygen + L-Normetanephrine ⇌ NH4(+) + 3-methoxy-4-hydroxyphenylglycolaldehyde + hydrogen peroxide  (intracellular)
   Genes: AFUA_3G00100
   KEGG R04893

6. 3-Methoxy-4-hydroxyphenylglycolaldehyde:NAD+ oxidoreductase, EC 1.2.1.3, 1.2.1.5
   2 H(+) + NADH(2-) + vanillylmandelate ⇌ 3-methoxy-4-hydroxyphenylglycolaldehyde + H2O + NAD(+)  (intracellular)
   Genes: AFUA_4G08600 or AFUA_4G13500
   KEGG R04891

7. 3-Methoxy-4-hydroxyphenylglycolaldehyde:NADP+ oxidoreductase, EC 1.2.1.5
   H(+) + H(+) + vanillylmandelate + NADPH ⇌ 3-methoxy-4-hydroxyphenylglycolaldehyde + H2O + NADP(+)  (intracellular)
   Genes: AFUA_4G08600 or AFUA_4G13500
   KEGG R04892

8. L-Metanephrine:oxygen oxidoreductase (deaminating) (flavin-containing), EC 1.4.3.4
   H(+) + H2O + dioxygen + Metanephrine ⇌ H(+) + 3-methoxy-4-hydroxyphenylglycolaldehyde + hydrogen peroxide + methylammonium  (intracellular)
   Genes: AFUA_3G00100
   KEGG R04894

9. 4-[(1R)-1-Hydroxy-2-(methylamino)ethyl]-1,2-benzenediol:oxygen oxidoreductase(deaminating)(flavin-containing), EC 1.4.3.4
   H2O + R-adrenaline + dioxygen ⇌ 3,4-dihydroxymandelaldehyde + hydrogen peroxide + methylammonium  (intracellular)
   Genes: AFUA_3G00100
   KEGG R02919

10. 4-[(1R)-2-Amino-1-hydroxyethyl]-1,2-benzenediol:oxygen oxidoreductase(deaminating)(flavin-containing), EC 1.4.3.4
   H(+) + H2O + dioxygen + noradrenaline ⇌ H(+) + NH4(+) + 3,4-dihydroxymandelaldehyde + hydrogen peroxide  (intracellular)
   Genes: AFUA_3G00100
   KEGG R02532

11. 3,4-Dihydroxymandelaldehyde:NAD+ oxidoreductase, EC 1.2.1.3, 1.2.1.5
   H(+) + H(+) + NADH(2-) + 3,4-dihydroxymandelate ⇌ 3,4-dihydroxymandelaldehyde + H2O + NAD(+)  (intracellular)
   Genes: AFUA_4G08600 or AFUA_4G13500
   KEGG R04882

12. 3,4-Dihydroxymandelaldehyde:NADP+ oxidoreductase, EC 1.2.1.5
   H(+) + H(+) + 3,4-dihydroxymandelate + NADPH ⇌ 3,4-dihydroxymandelaldehyde + H2O + NADP(+)  (intracellular)
   Genes: AFUA_4G08600 or AFUA_4G13500
   KEGG R04883

13. 3,4-dihydroxyphenylethyleneglycol:NAD+ oxidoreductase, EC 1.1.1.1
   3,4-dihydroxyphenylethyleneglycol + NAD(+) ⇌ H(+) + NADH(2-) + 3,4-dihydroxymandelaldehyde  (intracellular)
   Genes: AFUA_2G01040 or alcC [AFUA_5G06240] or adh1 [AFUA_7G01010]
   KEGG R04880

14. Succinate-semialdehyde:NAD+ oxidoreductase, EC 1.2.1.16, 1.2.1.24
   2 H(+) + NADH(2-) + succinate(2-) ⇌ 4-oxobutanoate + H2O + NAD(+)  (intracellular)
   Genes: uga2 [AFUA_4G08170] or AFUA_8G02160 or AFUA_3G07150
   KEGG R00713

15. 3,4-Dihydroxyphenylacetaldehyde:NAD+ oxidoreductase, EC 1.2.1.29, 1.2.1.3, 1.2.1.5
   2 H(+) + NADH(2-) + (3,4-dihydroxyphenyl)acetate ⇌ 3,4-dihydroxyphenylacetaldehyde + H2O + NAD(+)  (intracellular)
   Genes: AFUA_4G08600 or AFUA_4G13500
   KEGG R03300

16. 3,4-Dihydroxyphenylacetaldehyde:NADP+ oxidoreductase, EC 1.2.1.5
   H(+) + H(+) + NADPH + (3,4-dihydroxyphenyl)acetate ⇌ 3,4-dihydroxyphenylacetaldehyde + H2O + NADP(+)  (intracellular)
   Genes: AFUA_4G08600 or AFUA_4G13500
   KEGG R03302

17. 4-(2-Aminoethyl)-1,2-benzenediol:oxygen oxidoreductase(deaminating)(flavin-containing), EC 1.4.3.21, 1.4.3.4, 1.4.3.6, 1.4.9.2
   H2O + dopamine + dioxygen ⇌ 3,4-dihydroxyphenylacetaldehyde + NH4(+) + hydrogen peroxide  (intracellular)
   Genes: AFUA_3G00100 or AFUA_1G13440 or AFUA_3G00680 or AFUA_3G14590 or AFUA_5G01470 or AFUA_5G07360 or AFUA_7G04180 or AFUA_7G08470
   KEGG R04300

18. 3-Methoxytyramine:oxygen oxidoreductase (deaminating) (copper-containing), EC 1.4.3.4
   H2O + 3-methoxytyramine + dioxygen ⇌ NH4(+) + hydrogen peroxide + (4-hydroxy-3-methoxyphenyl)acetaldehyde  (intracellular)
   Genes: AFUA_3G00100
   KEGG R04890

19. 3-Methoxy-4-hydroxyphenylacetaldehyde:NAD+ oxidoreductase, EC 1.2.1.5
   H2O + (4-hydroxy-3-methoxyphenyl)acetaldehyde + NAD(+) ⇌ H(+) + H(+) + NADH(2-) + homovanillate  (intracellular)
   Genes: AFUA_4G08600 or AFUA_4G13500
   KEGG R04888

20. S-Adenosyl-L-methionine:catechol O-methyltransferase, EC 2.1.1.6
   H(+) + S-adenosyl-L-homocysteine + homovanillate ⇌ S-adenosyl-L-methionine + (3,4-dihydroxyphenyl)acetate  (intracellular)
   Genes: AFUA_2G15085 or AFUA_5G06990
   KEGG R03304

21. S-Adenosyl-L-methionine:catechol O-methyltransferase, EC 2.1.1.6
   2 H(+) + S-adenosyl-L-homocysteine + L-Normetanephrine ⇌ H(+) + S-adenosyl-L-methionine + noradrenaline  (intracellular)
   Genes: AFUA_2G15085 or AFUA_5G06990
   KEGG R02534

22. S-Adenosyl-L-methionine:catechol O-methyltransferase, EC 2.1.1.6
   2 H(+) + S-adenosyl-L-homocysteine + Metanephrine ⇌ H(+) + S-adenosyl-L-methionine + R-adrenaline  (intracellular)
   Genes: AFUA_2G15085 or AFUA_5G06990
   KEGG R02920

23. S-Adenosyl-L-methionine:catechol O-methyltransferase, EC 2.1.1.6
   2 H(+) + S-adenosyl-L-homocysteine + vanillylmandelate ⇌ H(+) + S-adenosyl-L-methionine + 3,4-dihydroxymandelate  (intracellular)
   Genes: AFUA_2G15085 or AFUA_5G06990
   KEGG R04887

24. S-Adenosyl-L-methionine:catechol O-methyltransferase, EC 2.1.1.6
   H(+) + S-adenosyl-L-homocysteine + 3-methoxy-4-hydroxyphenylglycol ⇌ S-adenosyl-L-methionine + 3,4-dihydroxyphenylethyleneglycol  (intracellular)
   Genes: AFUA_2G15085 or AFUA_5G06990
   KEGG R04881

25. S-Adenosyl-L-methionine:catechol O-methyltransferase, EC 2.1.1.6
   H(+) + S-adenosyl-L-homocysteine + 3-methoxytyramine ⇌ S-adenosyl-L-methionine + dopamine  (intracellular)
   Genes: AFUA_2G15085 or AFUA_5G06990
   KEGG R04301

26. R03943, EC 2.1.1.-
   H(+) + S-adenosyl-L-homocysteine + Hordenine ⇌ S-adenosyl-L-methionine + N-methyltyraminium  (intracellular)
   Genes: ppm1 [AFUA_1G13930] or rmt2 [AFUA_2G09080] or AFUA_2G14380 or AFUA_3G01320 or AFUA_4G00400 or ubiE [AFUA_4G03321] or xanE [AFUA_5G02640] or AFUA_5G07630 or AFUA_5G10090 or ftmD [AFUA_8G00200] or AFUA_8G06640
   KEGG R03943

27. 3,4-Dihydroxy-L-phenylalanine carboxy-lyase, EC 4.1.1.25, 4.1.1.28
   H(+) + L-dopa zwitterion ⇌ CO(2) + dopamine  (intracellular)
   Genes: AFUA_3G02240
   KEGG R02080

28. L-tyrosine carboxy-lyase (tyramine-forming), EC 4.1.1.25, 4.1.1.28
   H(+) + L-tyrosine zwitterion ⇌ CO(2) + tyramine  (intracellular)
   Genes: AFUA_3G02240
   KEGG R00736

29. R02520, EC 1.13.12.-
   H(+) + homogentisate + dioxygen ⇌ CO(2) + H2O + 2,5-dihydroxybenzaldehyde  (intracellular)
   Genes: AFUA_8G06000
   KEGG R02520

30. R02518, EC 4.1.1.-
   H(+) + CO(2) + H2O + 2,5-dihydroxybenzaldehyde + NADP(+) ⇌ homogentisate + dioxygen + NADPH  (intracellular)
   Genes: AFUA_8G06000
   KEGG R02518

31. Homogentisate:oxygen 1,2-oxidoreductase (decyclizing), EC 1.13.11.5
   H(+) + 4-maleylacetoacetate ⇌ homogentisate + dioxygen  (intracellular)
   Genes: hmgA [AFUA_2G04220] or AFUA_6G10810
   KEGG R02519

32. Gentisate:oxygen 1,2-oxidoreductase (decyclizing), EC 1.13.11.4
   H(+) + 3-maleylpyruvate ⇌ dioxygen + 2,5-dihydroxybenzoate  (intracellular)
   Genes: AFUA_4G01520
   KEGG R02656

33. Tyramine:oxygen oxidoreductase(deaminating)(flavin-containing), EC 1.4.3.21, 1.4.3.22, 1.4.3.4, 1.4.3.6, 1.4.9.2
   H2O + dioxygen + tyramine ⇌ NH4(+) + hydrogen peroxide + (4-hydroxyphenyl)acetaldehyde  (intracellular)
   Genes: AFUA_3G00100 or AFUA_1G13440 or AFUA_3G00680 or AFUA_3G14590 or AFUA_5G01470 or AFUA_5G07360 or AFUA_7G04180 or AFUA_7G08470
   KEGG R02382

34. 4-Hydroxyphenylacetaldehyde:NAD+ oxidoreductase, EC 1.2.1.29, 1.2.1.5, 1.2.1.53
   H2O + (4-hydroxyphenyl)acetaldehyde + NAD(+) ⇌ 2 H(+) + NADH(2-) + 4-hydroxyphenylacetate  (intracellular)
   Genes: AFUA_4G08600 or AFUA_4G13500
   KEGG R02695

35. 4-Hydroxyphenylacetaldehyde:NADP+ oxidoreductase, EC 1.2.1.5
   H2O + (4-hydroxyphenyl)acetaldehyde + NADP(+) ⇌ H(+) + H(+) + 4-hydroxyphenylacetate + NADPH  (intracellular)
   Genes: AFUA_4G08600 or AFUA_4G13500
   KEGG R02697

36. 5,6-dihydroxyindole:oxygen oxidoreductase, EC 1.14.18.1
   2 H2O + 2 indole-5,6-quinone ⇌ 2 5,6-dihydroxyindole + dioxygen  (intracellular)
   Genes: tyr1 [AFUA_1G17430] or AFUA_3G01070
   KEGG R04884

37. L-Tyrosine,L-dopa:oxygen oxidoreductase, EC 1.10.3.1, 1.14.18.1
   L-dopa zwitterion + dioxygen + L-tyrosine zwitterion ⇌ L-dopaquinone zwitterion + H2O + L-dopa zwitterion  (intracellular)
   Genes: tyr1 [AFUA_1G17430] or AFUA_3G01070
   KEGG R02078

38. 1,2-Benzenediol:oxygen oxidoreductase, EC 1.10.3.1, 1.14.18.1
   dioxygen + 2 L-tyrosine zwitterion ⇌ 2 L-dopa zwitterion  (intracellular)
   Genes: tyr1 [AFUA_1G17430] or AFUA_3G01070
   KEGG R00031, R00731

39. L-Tyrosine,tetrahydrobiopterin:oxygen oxidoreductase (3-hydroxylating), EC 1.14.16.2
   5,6,7,8-tetrahydrobiopterin + dioxygen + L-tyrosine zwitterion ⇌ H2O + D-erythro-7,8-dihydrobiopterin + L-dopa zwitterion  (intracellular)
   Genes: tyr1 [AFUA_1G17430] or AFUA_3G01070
   KEGG R01815

40. 3-Methoxy-4-hydroxyphenylacetaldehyde:NADP+ oxidoreductase, EC 1.2.1.5
   H2O + (4-hydroxy-3-methoxyphenyl)acetaldehyde + NADP(+) ⇌ H(+) + H(+) + homovanillate + NADPH  (intracellular)
   Genes: AFUA_4G08600 or AFUA_4G13500
   KEGG R04889

41. Succinate-semialdehyde:NADP+ oxidoreductase, EC 1.2.1.16, 1.2.1.79
   2 H(+) + succinate(2-) + NADPH ⇌ 4-oxobutanoate + H2O + NADP(+)  (intracellular)
   Genes: uga2 [AFUA_4G08170] or AFUA_8G02160 or AFUA_3G07150
   KEGG R00714

42. 4-hydroxy-2-oxo-heptandioate succinate semialdehyde-lyase (pyruvate-forming), EC 4.1.2.-, 4.1.2.n4
   4-oxobutanoate + pyruvate ⇌ 4-hydroxy-2-ketopimelate  (intracellular)
   Genes: AFUA_1G11530
   KEGG R01645, R01647

43. 4-Maleylacetoacetate cis-trans-isomerase, EC 5.2.1.2
   4-maleylacetoacetate ⇌ 4-fumarylacetoacetate(2-)  (intracellular)
   Genes: maiA [AFUA_2G04240]
   KEGG R03181

44. 4-fumarylacetoacetate fumarylhydrolase, EC 3.7.1.2
   H2O + 4-fumarylacetoacetate(2-) ⇌ H(+) + acetoacetate + fumarate(2-)  (intracellular)
   Genes: fahA [AFUA_2G04230] or AFUA_7G05160
   KEGG R01364

45. R04777, EC 2.3.1.-
   H(+) + CoA + p-Hydroxyphenylacetylglycine ⇌ glycine + 4-Hydroxyphenylacetyl-CoA  (intracellular)
   Genes: AFUA_1G08767 [AFUA_1G08770] or AFUA_1G17080 or AFUA_2G01380 or AFUA_2G08430 or AFUA_3G03380 or AFUA_3G11510 or AFUA_3G14700 or AFUA_4G02980 or AFUA_4G08210 or AFUA_4G14730 or AFUA_5G05880 or AFUA_5G11030 or AFUA_7G00850
   KEGG R04777